Arginine and proline metabolism - Clostridium acetobutylicum DSM 1731
KEGG pathway cae00330
Organism: Clostridium acetobutylicum DSM 1731 (Prokaryotes > Bacteria > Clostridia > Clostridium)
Projected from a reference pathway through KEGG orthologs, so not all of it need apply to this organism.
Class: Metabolism > Amino acid metabolism

## Proline biosynthesis, glutamate => proline (module M00015, complete in this genome)
(1) L-Glutamate => L-Glutamyl 5-phosphate. ATP + L-Glutamate <=> ADP + L-Glutamyl 5-phosphate (R00239, EC 2.7.2.11). Catalysed by glutamate 5-kinase: proB (SMB_G3289).
(2) L-Glutamyl 5-phosphate => L-Glutamate 5-semialdehyde. L-Glutamate 5-semialdehyde + Orthophosphate + NADP+ <=> L-Glutamyl 5-phosphate + NADPH + H+ (R03313, EC 1.2.1.41). Catalysed by glutamate-5-semialdehyde dehydrogenase: proA (SMB_G3290).
(3) L-Glutamate 5-semialdehyde <=> (S)-1-Pyrroline-5-carboxylate. L-Glutamate 5-semialdehyde <=> (S)-1-Pyrroline-5-carboxylate + H2O (R03314). Non-enzymatic.
(4) (S)-1-Pyrroline-5-carboxylate <=> L-Proline. L-Proline + NADP+ <=> (S)-1-Pyrroline-5-carboxylate + NADPH + H+ (R01251, EC 1.5.1.2). Catalysed by pyrroline-5-carboxylate reductase: proC (SMB_G3288).

## Polyamine biosynthesis, arginine => agmatine => putrescine => spermidine (module M00133, partly present)
(1) L-Arginine => Agmatine. L-Arginine <=> Agmatine + CO2 (R00566, EC 4.1.1.19). Catalysed by arginine decarboxylase: speA (SMB_G2372).
(2) Agmatine => Putrescine. Reaction R01157. No gene is listed for this step.
(3) New starting compound: S-Adenosyl-L-methionine => S-Adenosylmethioninamine. S-Adenosyl-L-methionine + H+ <=> S-Adenosylmethioninamine + CO2 (R00178, EC 4.1.1.50). Catalysed by S-adenosylmethionine decarboxylase: speD (SMB_G2636).
(4) S-Adenosylmethioninamine + Putrescine => Spermidine. S-Adenosylmethioninamine + Putrescine <=> 5'-Methylthioadenosine + Spermidine (R01920, EC 2.5.1.16). Catalysed by spermidine synthase: SMB_G2637.

## Further reactions
* (S)-1-Pyrroline-5-carboxylate <=> L-Proline. L-Proline + NAD+ <=> (S)-1-Pyrroline-5-carboxylate + NADH + H+ (R01248, EC 1.5.1.2). Catalysed by pyrroline-5-carboxylate reductase: proC.
* L-Arginine => L-Ornithine. L-Arginine + H2O <=> L-Ornithine + Urea (R00551, EC 3.5.3.1). Catalysed by arginase: SMB_G1072.
* L-1-Pyrroline-3-hydroxy-5-carboxylate => Hydroxyproline. Hydroxyproline + NAD+ <=> L-1-Pyrroline-3-hydroxy-5-carboxylate + NADH + H+ (R03291, EC 1.5.1.2). Catalysed by pyrroline-5-carboxylate reductase: proC.
* L-1-Pyrroline-3-hydroxy-5-carboxylate => Hydroxyproline. Hydroxyproline + NADP+ <=> L-1-Pyrroline-3-hydroxy-5-carboxylate + NADPH + H+ (R03293, EC 1.5.1.2). Catalysed by pyrroline-5-carboxylate reductase: proC.
* L-erythro-4-Hydroxyglutamate => (4R)-4-Hydroxy-2-oxoglutarate. L-erythro-4-Hydroxyglutamate + 2-Oxoglutarate <=> (4R)-4-Hydroxy-2-oxoglutarate + L-Glutamate (R05052, EC 2.6.1.1). Catalysed by aspartate aminotransferase: yfbQ (SMB_G1018), aspB (SMB_G1844); aspartate aminotransferase: yhdR (SMB_G2868).
* L-erythro-4-Hydroxyglutamate => (4R)-4-Hydroxy-2-oxoglutarate. D-Aspartate + (4R)-4-Hydroxy-2-oxoglutarate <=> Oxaloacetate + L-erythro-4-Hydroxyglutamate (R05053, EC 2.6.1.21). Catalysed by D-alanine transaminase: SMB_G0808.

## Modules complete in this genome
* Proline biosynthesis, glutamate => proline (M00015)
